Pathway: Bacterial chemotaxis - Amycolatopsis mediterranei RB
KEGG pathway amz02030
Organism: Amycolatopsis mediterranei RB (Prokaryotes > Bacteria > Actinomycetota > Amycolatopsis)
Genes are placed on KEGG's reference pathway by orthology. The organism may not use every step.
Class: Cellular Processes > Cell motility

Chemotaxis is the process by which cells sense chemical gradients in their environment and then move towards more favorable conditions. In chemotaxis, events at the receptors control autophosphorylation of the CheA histidine kinase, and the phosphohistidine is the substrate for the response regulator CheY, which catalyzes the transfer of the phosphoryl group to a conserved aspartate. The resulting CheY-P can interact with the switch mechanism in the motor. This interaction causes a change in behavior, such as in direction or speed of rotation of flagella.

[Interactions and regulation (reference wiring, genes placed by orthology)]
- D-Ribose activates rbsB/B737_3056 [rbsB]/B737_3930 [rbsB].

[Genes]
- B737_3056: sugar ABC transporter periplasmic protein [K10439]
- rbsB (B737_1824): sugar ABC transporter periplasmic protein [K10439]
- B737_3930: sugar ABC transporter periplasmic protein [K10439]
- rbsB (B737_1582): sugar ABC transporter periplasmic protein [K10439]
- cheB (B737_4082): chemotaxis-specific methylesterase CheB [K03412; EC 3.1.1.61, 3.5.1.44]
- cheB (B737_4083): chemotaxis-specific methylesterase CheB [K03412; EC 3.1.1.61, 3.5.1.44]
- cheR (B737_3551): chemotaxis protein methyltransferase CheR [K13924; EC 2.1.1.80, 3.1.1.61]
- cheR (B737_4085): chemotaxis protein methyltransferase CheR [K00575, K13924; EC 2.1.1.80, 2.1.1.80, 3.1.1.61]
